212042.8 (emmamglass/PATHGENN): Pyruvate metabolism
Organism: Anaplasma phagocytophilum str. HZ
3 reactions and 3 genes.
The model file names no subsystems; reactions are grouped by the subsystem or pathway that their identifiers have in BiGG, VMH, KEGG or MetaCyc, so a group may be only a fragment of its pathway.
The model names genes by KEGG entries, such as aph:APH_0042. These are probably homologs, not this organism's own genes.

- L-Malate + NADP <-> NADPH + CO2 + Pyruvate in the cytosol. Malate Dehydrogenase (Oxaloacetate Decarboxylating) (Nadp+) (EC 1.1.1.40), encoded by aph:APH_0042.
- ATP + Phosphate + Pyruvate -> Phosphoenolpyruvate + PPi + AMP + 2 H+ in the cytosol. Ppdk (EC 2.7.9.1), encoded by aph:APH_0185.
- (R)-S-Lactoylglutathione + H2O <-> D-Lactate + GSH + H+ in the cytosol. Glyoxalase Ii (EC 3.1.2.6), encoded by haxi:HAALTHF_35130n.

Genes: aph:APH_0042, aph:APH_0185, haxi:HAALTHF_35130n